Cardiolipin Biosynthesis CL(a-13:0/i-14:0/i-22:0/a-17:0) (SMP0046189, PW047095)

Organism: Homo sapiens
Category: Disease

Summary:
Cardiolipin (CL) is an important component of the inner mitochondrial membrane where it constitutes about 20% of the total lipid composition. It is essential for the optimal function of numerous enzymes that are involved in mitochondrial energy metabolism. (Wikipedia) Cardiolipin biosynthesis occurs mainly in the mitochondria, but there also exists an alternative synthesis route for CDP-diacylglycerol that takes place in the endoplasmic reticulum. This second route may supplement this pathway. All membrane-localized enzymes are coloured dark green in the image. First, dihydroxyacetone phosphate (or glycerone phosphate) from glycolysis is used by the cytosolic enzyme glycerol-3-phosphate dehydrogenase [NAD(+)] to synthesize sn-glycerol 3-phosphate. Second, the mitochondrial outer membrane enzyme glycerol-3-phosphate acyltransferase esterifies an acyl-group to the sn-1 position of sn-glycerol 3-phosphate to form 1-acyl-sn-glycerol 3-phosphate (lysophosphatidic acid or LPA). Third, the enzyme 1-acyl-sn-glycerol-3-phosphate acyltransferase converts LPA into phosphatidic acid (PA or 1,2-diacyl-sn-glycerol 3-phosphate) by esterifying an acyl-group to the sn-2 position of the glycerol backbone. PA is then transferred to the inner mitochondrial membrane to continue cardiolipin synthesis. Fourth, magnesium-dependent phosphatidate cytidylyltransferase catalyzes the conversion of PA into CDP-diacylglycerol. Fifth, CDP-diacylglycerol--glycerol-3-phosphate 3-phosphatidyltransferase synthesizes phosphatidylglycerophosphate (PGP). Sixth, phosphatidylglycerophosphatase and protein-tyrosine phosphatase dephosphorylates PGP to form phosphatidylglycerol (PG). Last, cardiolipin synthase catalyzes the synthesis of cardiolipin by transferring a phosphatidyl group from a second CDP-diacylglycerol to PG. It requires a divalent metal cation cofactor. Newly synthesized cardiolipins undergo remodeling, a process carried out by the enzyme tafazzin. A mutated tafazzin gene disrupts this post-synthetic remodeling and causes Barth syndrome (BTHS), an X-linked human disease (PMID: 16973164). BTHS patients seem to lack acyl specificity and consequently, many potential cardiolipin species can exist (PMID: 16226238).

Reactions and transport:
1. NADH + Dihydroxyacetone phosphate + Hydrogen Ion => NAD + Glycerol 3-phosphate; enzyme: Glycerol-3-phosphate dehydrogenase [NAD(+)], cytoplasmic (GPD1)
2. Anteisotridecanoyl-CoA + Glycerol 3-phosphate => Coenzyme A + LPA(a-13:0/0:0); enzyme: Glycerol-3-phosphate acyltransferase 1, mitochondrial (GPAM)
3. LPA(a-13:0/0:0) + Isotetradecanoyl-CoA => Coenzyme A + PA(a-13:0/i-14:0); enzyme: 1-acyl-sn-glycerol-3-phosphate acyltransferase epsilon (AGPAT5)
4. Cytidine triphosphate + PA(a-13:0/i-14:0) => CDP-DG(a-13:0/i-14:0) + Pyrophosphate; enzyme: Phosphatidate cytidylyltransferase 2 (CDS2); EC 2.7.7.41
5. CDP-DG(a-13:0/i-14:0) + Glycerol 3-phosphate => Cytidine monophosphate + PGP(a-13:0/i-14:0); enzyme: CDP-diacylglycerol--glycerol-3-phosphate 3-phosphatidyltransferase, mitochondrial (PGS1); EC 2.7.8.5
6. Water + PGP(a-13:0/i-14:0) => PG(a-13:0/i-14:0) + Phosphate; enzyme: Phosphatidylglycerophosphatase and protein-tyrosine phosphatase 1 (PTPMT1)
7. CDP-DG(i-22:0/a-17:0) + PG(a-13:0/i-14:0) => Cytidine monophosphate + CL(a-13:0/i-14:0/i-22:0/a-17:0); enzyme: Cardiolipin synthase (CRLS1)

Linked pathways:
Glycolysis via Dihydroxyacetone phosphate

Proteins:
Phosphatidate cytidylyltransferase 2 (CDS2, O95674); Cardiolipin synthase (CRLS1, Q9UJA2); CDP-diacylglycerol--glycerol-3-phosphate 3-phosphatidyltransferase, mitochondrial (PGS1, Q32NB8); Glycerol-3-phosphate acyltransferase 1, mitochondrial (GPAM, Q9HCL2); Glycerol-3-phosphate dehydrogenase [NAD(+)], cytoplasmic (GPD1, P21695); Phosphatidylglycerophosphatase and protein-tyrosine phosphatase 1 (PTPMT1, Q8WUK0); 1-acyl-sn-glycerol-3-phosphate acyltransferase epsilon (AGPAT5, Q9NUQ2)

Metabolites:
Anteisotridecanoyl-CoA; CDP-DG(a-13:0/i-14:0); CDP-DG(i-22:0/a-17:0); CL(a-13:0/i-14:0/i-22:0/a-17:0); Coenzyme A; Cytidine monophosphate; Cytidine triphosphate; Dihydroxyacetone phosphate; Glycerol 3-phosphate; Hydrogen Ion; Isotetradecanoyl-CoA; LPA(a-13:0/0:0); NAD; NADH; PA(a-13:0/i-14:0); PG(a-13:0/i-14:0); PGP(a-13:0/i-14:0); Phosphate; Pyrophosphate; Water

References:
PMID 16678169, PMID 21173190, PMID 22409430, PMID 18238778, PMID 16460752, PMID 24549054, PMID 7772607, PMID 14702039, PMID 17974005